One subsystem of Stanieria-Cyanosphaera (paromita98/RECONSTRUCTION-OF-GENOME-SCALE-METABOLIC-MODEL), a genome-scale metabolic model of Stanieria cyanosphaera: 35 reactions and 10 genes.

reaction | equation | compartment | EC | gene rule | PMID
ATP phosphohydrolase (protein-secreting) | H2O + ATP → Phosphate + H+ + ADP | cytosol | 7.1.2.2, 3.6.3.14 | NC_019748_1_3659313_3657898 or NC_019748_1_125897_126688 or NC_019748_1_1510706_1512169 or NC_019748_1_2039698_2038235 or NC_019748_1_2437356_2436187 or NC_019748_1_357924_359420 or NC_019748_1_871704_873170 | -
NAD+ phosphohydrolase | H2O + NAD → 2 H+ + AMP + Nicotinamide ribonucleotide | cytosol | 3.6.1.9, 3.6.1.19 | - | -
ATP:2'-deoxy-5-hydroxymethylcytidine-5'-diphosphate phosphotransferase | ATP + 2'-Deoxy-5-hydroxymethylcytidine-5'-diphosphate ⇌ ADP + 2'-Deoxy-5-hydroxymethylcytidine-5'-triphosphate | cytosol | 2.7.4.6 | - | -
ATP:UDP phosphotransferase | ATP + UDP ⇌ ADP + UTP | cytosol | 2.7.4.6 | - | -
Uridine triphosphate pyrophosphohydrolase | H2O + UTP → PPi + 2 H+ + UMP | cytosol | 3.6.1.9, 3.6.1.19 | - | -
FAD nucleotidohydrolase | H2O + FAD → 2 H+ + AMP + FMN | cytosol | 3.6.1.9, 3.6.1.19 | - | -
UDP-glucose glucophosphohydrolase | H2O + UDP-glucose → 2 H+ + UMP + Glucose-1-phosphate | cytosol | 3.6.1.9, 3.6.1.19 | - | -
ATP:GDP phosphotransferase | ATP + GDP ⇌ ADP + GTP | cytosol | 2.7.4.6 | - | -
ATP:nucleoside-diphosphate phosphotransferase | ATP + NDP ⇌ ADP + NTP | cytosol | 2.7.4.6 | - | -
GTP diphosphohydrolase (diphosphate-forming) | H2O + GTP → PPi + 2 H+ + GMP | cytosol | 3.6.1.9, 3.6.1.19 | - | -
3'-phosphoadenylyl-sulfate sulfohydrolase | H2O + 3-phosphoadenylylsulfate → 2 H+ + Adenosine 3-5-bisphosphate + Sulfate | cytosol | 3.6.1.9, 3.6.1.19 | - | -
ATP:CDP phosphotransferase | ATP + CDP ⇌ ADP + CTP | cytosol | 2.7.4.6 | - | -
ATP:IDP phosphotransferase | ATP + IDP ⇌ ADP + ITP | cytosol | 2.7.4.6 | - | -
Inosine 5'-triphosphate pyrophosphohydrolase | H2O + ITP → PPi + 2 H+ + IMP | cytosol | 3.6.1.9, 3.6.1.19 | - | -
ATP:dTMP phosphotransferase | H+ + ATP + dTMP ⇌ ADP + dTDP | cytosol | 2.7.4.12, 2.7.4.13, 2.7.4.9 | NC_019748_1_4152426_4151839 | -
ATP:dTDP phosphotransferase | ATP + dTDP ⇌ ADP + TTP | cytosol | 2.7.4.6 | - | -
XTP pyrophosphohydrolase | H2O + XTP → PPi + 2 H+ + XMP | cytosol | 3.6.1.9, 3.6.1.19 | - | -
Deamino-NAD+ nucleotidohydrolase | H2O + Deamido-NAD → 2 H+ + AMP + Nicotinate ribonucleotide | cytosol | 3.6.1.9, 3.6.1.19 | - | -
Dephospho-CoA nucleotidohydrolase | H2O + Dephospho-CoA → 2 H+ + AMP + Phosphopantetheine | cytosol | 3.6.1.9, 3.6.1.19 | - | -
ATP:dIDP phosphotransferase | ATP + dIDP ⇌ ADP + dITP | cytosol | 2.7.4.6 | - | -
2'-Deoxyinosine-5'-triphosphate pyrophosphohydrolase | H2O + dITP → PPi + 2 H+ + dIMP | cytosol | 3.6.1.9, 3.6.1.19 | - | -
Dinucleotide nucleotidohydrolase | H2O + Dinucleotide → 2 Mononucleotide | cytosol | 3.6.1.9, 3.6.1.19 | - | -
inosine triphosphate pyrophosphatase | H2O + 6-Thioinosine-5'-triphosphate → PPi + H+ + 6-Thioinosine 5'-monophosphate | cytosol | 3.6.1.9, 3.6.1.19 | - | -
ATP:dADP phosphotransferase | ATP + dADP ⇌ ADP + dATP | cytosol | 2.7.4.6 | - | -
2'-Deoxyguanosine 5'-triphosphate diphosphohydrolase | H2O + dGTP → PPi + 2 H+ + dGMP | cytosol | 3.6.1.9, 3.6.1.19 | - | -
ATP:dGDP phosphotransferase | ATP + dGDP ⇌ ADP + dGTP | cytosol | 2.7.4.6 | - | -
ATP:dUMP phosphotransferase | H+ + ATP + dUMP ⇌ ADP + dUDP | cytosol | 2.7.4.12, 2.7.4.13, 2.7.4.9 | NC_019748_1_4152426_4151839 | -
ATP:dUDP phosphotransferase | ATP + dUDP ⇌ ADP + dUTP | cytosol | 2.7.4.6 | - | -
dUTP nucleotidohydrolase | H2O + dUTP → PPi + 2 H+ + dUMP | cytosol | 3.6.1.9, 3.6.1.19 | - | -
ATP:dCDP phosphotransferase | ATP + dCDP ⇌ ADP + dCTP | cytosol | 2.7.4.6 | - | -
2'-Deoxyadenosine 5'-diphosphate:oxidized-thioredoxin 2'-oxidoreductase | ADP + trdrd → H2O + dADP + trdox | cytosol | 1.17.4.1 | NC_019748_1_3769326_3771527 and NC_019748_1_3772495_3773493 | -
2'-Deoxyribonucleoside diphosphate:oxidized-thioredoxin 2'-oxidoreductase | H2O + trdox + 2'-Deoxyribonucleoside diphosphate ⇌ trdrd + Ribonucleoside diphosphate | cytosol | 1.17.4.1 | NC_019748_1_3769326_3771527 and NC_019748_1_3772495_3773493 | -
2'-Deoxyguanosine 5'-diphosphate:oxidized-thioredoxin 2'-oxidoreductase | GDP + trdrd → H2O + dGDP + trdox | cytosol | 1.17.4.1 | NC_019748_1_3769326_3771527 and NC_019748_1_3772495_3773493 | -
2'-Deoxyuridine 5'-diphosphate:oxidized-thioredoxin 2'-oxidoreductase | UDP + trdrd → H2O + dUDP + trdox | cytosol | 1.17.4.1 | NC_019748_1_3769326_3771527 and NC_019748_1_3772495_3773493 | -
2'-Deoxycytidine diphosphate:oxidized-thioredoxin 2'-oxidoreductase | CDP + trdrd → H2O + dCDP + trdox | cytosol | 1.17.4.1 | NC_019748_1_3769326_3771527 and NC_019748_1_3772495_3773493 | -

Subsystem: pyrimidine deoxyribonucleotides de novo biosynthesis I